One subsystem of 1382925.3 (emmamglass/PATHGENN), a genome-scale metabolic model of Helicobacter pylori oki673: 59 reactions and 40 genes.
The model file names no subsystems; reactions are grouped by the subsystem or pathway that their identifiers have in BiGG, VMH, KEGG or MetaCyc, so a group may be only a fragment of its pathway.
Identifiers like hpye:HPOKI154_03730 are KEGG genes, often of other species, which seem to stand in for this genome's matching genes.

- PRPP + XAN -> XMP + PPi + H+ in the cytosol. Xmp:Pyrophosphate Phosphoribosyltransferase (EC 2.4.2.22, 2.4.2.8), encoded by hpye:HPOKI154_03730.
- IMP + H2O + NAD <-> NADH + H+ + XMP in the cytosol. IMP dehydrogenase (EC 1.1.1.205), encoded by hpyg:HPOKI673_04225.
- H2O + XMP -> Phosphate + Xanthosine in the cytosol. Xanthosine 5'-Phosphate Phosphohydrolase (EC 3.1.3.5), encoded by hpye:HPOKI154_04725 or tnr:Thena_1171.
- ATP + NH3 + XMP -> PPi + AMP + 3 H+ + GMP in the cytosol. Gmp Synthetase (EC 6.3.4.1, 6.3.5.2), encoded by hpyg:HPOKI673_05170.
- H2O + GMP <-> Phosphate + Guanosine in the cytosol. 5'-AMP nucleotidase (EC 3.1.3.5), encoded by hpye:HPOKI154_04725 or tnr:Thena_1171.
- NADPH + 2 H+ + GMP -> NADP + NH3 + IMP in the cytosol. Inosine-5'-Phosphate:Nadp+ Oxidoreductase (Aminating) (EC 1.6.6.8, 1.7.1.7), encoded by hpye:HPOKI154_04365.
- H2O + IMP <-> Phosphate + Inosine in the cytosol. 5'-AMP nucleotidase (EC 3.1.3.5, 3.1.3.99), encoded by hpye:HPOKI154_04725 or tnr:Thena_1171.
- GTP + L-Aspartate + IMP -> Phosphate + GDP + 2 H+ + Adenylosuccinate in the cytosol. ADENYLOSUCCINATE-SYNTHASE-RXN (EC 6.3.4.4), encoded by hpyg:HPOKI673_01390.
- Adenylosuccinate <-> AMP + Fumarate in the cytosol. 6-N-(1,2-dicarboxyethyl)AMP AMP-lyase (EC 4.3.2.2), encoded by hpyg:HPOKI673_05525.
- SAICAR <-> Fumarate + AICAR in the cytosol. 6-N-(1,2-Dicarboxyethyl)Amp Amp-Lyase (EC 4.3.2.2), encoded by hpyg:HPOKI673_05525.
- ATP + H+ + GMP <-> ADP + GDP in the cytosol. Guanylate Kinase (EC 2.7.4.8), encoded by hpp:HPP12_0318.
- H2O + ATP + L-Glutamine + XMP -> PPi + AMP + L-Glutamate + 3 H+ + GMP in the cytosol. GMP synthase (EC 6.3.5.2), encoded by hpyg:HPOKI673_05170.
- Guanine + PRPP -> GMP + PPi + H+ in the cytosol. Diphosphate 5-Phospho-Alpha-D-Ribosyltransferase (EC 2.4.2.22, 2.4.2.7, 2.4.2.8), encoded by hpye:HPOKI154_03730 or hpye:HPOKI154_02935 or syf:Synpcc7942_2454.
- H2O + ATP -> ADP + Phosphate + H+ in the cytosol. 3.6.4.9-RXN (EC 3.6.1.15, 3.6.1.3, 3.6.1.5), encoded by hpye:HPOKI154_07530 or mmet:MCMEM_1767 or abt:ABED_0456 or hpyg:HPOKI673_01975.
- GDP + trdrd <-> dGDP + H2O + trdox in the cytosol. 2'-Deoxyguanosine 5'-diphosphate:oxidized-thioredoxin (EC 1.17.4.1), encoded by hpyg:HPOKI673_03440 or hpyg:HPOKI673_05405.
- ATP + dGDP <-> dGTP + ADP in the cytosol. Dgdp Phosphotransferase (EC 2.7.4.6), encoded by hpye:HPOKI154_01065.
- ATP + H+ + dGMP <-> ADP + dGDP in the cytosol. Dgmp Phosphotransferase (EC 2.7.4.12, 2.7.4.8), encoded by hpp:HPP12_0318.
- ADP + trdrd <-> dADP + H2O + trdox in the cytosol. 2'-Deoxyadenosine 5'-diphosphate:oxidized-thioredoxin (EC 1.17.4.1), encoded by hpyg:HPOKI673_03440 or hpyg:HPOKI673_05405.
- dAMP + ATP + H+ <-> ADP + dADP in the cytosol. Atp:Damp Phosphotransferase (EC 2.7.4.11, 2.7.4.3), encoded by hpyg:HPOKI673_03140.
- ATP + dADP <-> dATP + ADP in the cytosol. Dadp Phosphotransferase (EC 2.7.4.6), encoded by hpye:HPOKI154_01065.
- APS + PPi -> Sulfate + ATP in the cytosol. Sulfate Adenylyltransferase (EC 2.7.7.4), encoded by ahu:A6A40_03165 or pmob:HG718_01310 or fla:SY85_11130 or ccoi:YSU_00810 or brk:CWS35_01960 or bra:BRADO1063.
- ATP + APS <-> 3-phosphoadenylylsulfate + ADP + H+ in the cytosol. Adenylylsulfate Kinase (EC 2.7.1.25), encoded by ahu:A6A40_03165 or pmob:HG718_01310 or brk:CWS35_01960 or bra:BRADO1063.
- ATP + AMP + H+ <-> 2 ADP in the cytosol. Adenylokinase (EC 2.7.4.3), encoded by hpyg:HPOKI673_03140.
- 2',3'-Cyclic GMP + H2O <-> Gp + H+ in the cytosol. 2',3'-Cyclic GMP 3'-nucleotidohydrolase (EC 3.1.4.16), encoded by hpyg:HPOKI673_06220 or hpyg:HPOKI673_00600.
- H2O + Gp -> Guanosine + Phosphate in the cytosol. 3'-nucleotidase (GMP) (EC 3.1.3.6), encoded by hpyg:HPOKI673_06220 or hpyg:HPOKI673_00600.
- 2',3'-Cyclic AMP + H2O <-> 3'-AMP + H+ in the cytosol. 2',3'-Cyclic AMP 3'-nucleotidohydrolase (EC 3.1.4.16), encoded by hpyg:HPOKI673_06220 or hpyg:HPOKI673_00600.
- H2O + 3'-AMP -> Adenosine + Phosphate in the cytosol. 3'-Adenosine monophosphate phosphohydrolase (EC 3.1.3.6), encoded by hpyg:HPOKI673_06220 or hpyg:HPOKI673_00600.
- Phosphate + Adenosine <-> Adenine + Ribose 1-phosphate in the cytosol. Purine Nucleoside Phosphorylase (EC 2.4.2.1), encoded by hpu:HPCU_05995 or grl:LPB144_01320.
- PRPP + Adenine -> PPi + AMP + H+ in the cytosol. ADENPRIBOSYLTRAN-RXN (EC 2.4.2.7, 2.4.2.8), encoded by hpye:HPOKI154_02935 or syf:Synpcc7942_2454.
- Adenine + deoxyribose-1-phosphate -> Deoxyadenosine + Phosphate in the cytosol. Deoxyadenosine:orthophosphate ribosyltransferase (EC 2.4.2.1), encoded by hpu:HPCU_05995 or grl:LPB144_01320.
- HYXN + Ribose 1-phosphate -> Inosine + Phosphate in the cytosol. Inosine:Phosphate Alpha-D-Ribosyltransferase (EC 2.4.2.1, 2.4.2.15), encoded by hpu:HPCU_05995 or grl:LPB144_01320.
- XAN + Ribose 1-phosphate -> Xanthosine + Phosphate in the cytosol. Xanthosine:Orthophosphate Ribosyltransferase (EC 2.4.2.-, 2.4.2.1), encoded by hpu:HPCU_05995 or grl:LPB144_01320.
- Guanine + Ribose 1-phosphate -> Phosphate + Guanosine in the cytosol. Purine Nucleoside Phosphorylase (EC 2.4.2.1, 2.4.2.15), encoded by hpu:HPCU_05995 or grl:LPB144_01320.
- 5-Amino-4-imidazolecarboxyamide + PRPP -> AICAR + PPi + H+ in the cytosol. 1-(5'-Phosphoribosyl)-5-Amino-4-Imidazolecarboxamide:Pyrophosphate Phosphoribosyltransferase (EC 2.4.2.7), encoded by hpye:HPOKI154_02935 or syf:Synpcc7942_2454.
- ATP + GTP <-> Guanosine 5'-triphosphate,3'-diphosphate + AMP + 2 H+ in the cytosol. Gtp Diphosphokinase (EC 2.7.6.5), encoded by hpye:HPOKI154_03945.
- H2O + Guanosine 5'-triphosphate,3'-diphosphate -> Phosphate + H+ + Guanosine 3',5'-bis(diphosphate) in the cytosol. Guanosine-5'-Triphosphate,3'-Diphosphate Pyrophosphatase (EC 3.6.1.11, 3.6.1.40), encoded by hpye:HPOKI154_01515.
- Guanosine 3',5'-bis(diphosphate) + H2O -> PPi + GDP in the cytosol. Guanosine-3',5'-bis(diphosphate) 3'-pyrophosphohydrolase (EC 3.1.7.2), encoded by hpye:HPOKI154_03945.
- IDP + ATP <-> ITP + ADP in the cytosol. ATP:IDP phosphotransferase (EC 2.7.4.6), encoded by hpye:HPOKI154_01065.
- ->. ATP:ADP phosphatransferase, encoded by hpye:HPOKI154_01065. Closed in the default model.
- ATP + GDP <-> ADP + GTP in the cytosol. Gdp Phosphotransferase (EC 2.7.4.6), encoded by hpye:HPOKI154_01065.
- dIDP + ATP <-> dITP + ADP in the cytosol. Atp:Didp Phosphotransferase (EC 2.7.4.6), encoded by hpye:HPOKI154_01065.
- deoxyribose-1-phosphate + Guanine -> Deoxyguanosine + Phosphate in the cytosol. Deoxyguanosine:orthophosphate ribosyltransferase (EC 2.4.2.1, 2.4.2.4), encoded by hpu:HPCU_05995 or grl:LPB144_01320.
- HYXN + deoxyribose-1-phosphate -> Deoxyinosine + Phosphate in the cytosol. Deoxyinosine:orthophosphate ribosyltransferase (EC 2.4.2.1, 2.4.2.4), encoded by hpu:HPCU_05995 or grl:LPB144_01320.
- ATP -> PPi + H+ + cAMP in the cytosol. Adenylate Cyclase, Nucleus (EC 4.6.1.1), encoded by lep:Lepto7376_4199 or oni:Osc7112_4342.
- cAMP + H2O -> AMP + H+ in the cytosol. Adenosine 3',5'-Phosphate 5'-Nucleotidohydrolase, Nucleus (EC 3.1.4.17, 3.1.4.53), encoded by nga:Ngar_c25140.
- GTP -> cGMP + PPi + H+ in the cytosol. Guanylate Cyclase, Nucleus (EC 4.6.1.1, 4.6.1.2), encoded by lep:Lepto7376_4199 or oni:Osc7112_4342.
- H2O + AMP -> Phosphate + Adenosine in the cytosol. 5'-Nucleotidase (EC 3.1.3.5), encoded by hpye:HPOKI154_04725 or tnr:Thena_1171.
- dGMP + H2O -> Phosphate + Deoxyguanosine in the cytosol. 2'-Deoxyguanosine 5'-monophosphate phosphohydrolase (EC 3.1.3.5), encoded by hpye:HPOKI154_04725 or tnr:Thena_1171 or hsd:SD1D_2073.
- H2O + dAMP -> Phosphate + Deoxyadenosine in the cytosol. 2'-Deoxyadenosine 5'-monophosphate phosphohydrolase (EC 3.1.3.5), encoded by hpye:HPOKI154_04725 or tnr:Thena_1171 or hsd:SD1D_2073.
- ATP + APS -> AppppA + Sulfate + H+ in the cytosol. APS:ATP adenylyltransferase (EC 2.7.7.53), encoded by hpye:HPOKI154_03760 or trl:A3L10_05800.
- ATP + ADP -> Phosphate + H+ + AppppA in the cytosol. ADP:ATP adenylyltransferase (EC 2.7.7.53), encoded by hpye:HPOKI154_03760 or trl:A3L10_05800.
- (S)-(+)-allantoin + H2O -> Allantoate + H+ in the cytosol. Allantoinase (EC 3.5.2.5), encoded by elq:Ga0102493_11601.
- ADPribose + H2O -> AMP + 2 H+ + ribose-5-phosphate in the cytosol. Adp-Ribose Pyrophosphatase (EC 3.6.1.-, 3.6.1.13, 3.6.1.21), encoded by ndo:DDD_3093.
- ATP + NH3 + ribose-5-phosphate -> 5-Phosphoribosylamine + ADP + Phosphate + H+ in the cytosol. Ribose-5-phosphate:ammonia ligase (ADP-forming) (EC 6.3.4.7), no gene assigned.
- 5-Phosphoribosylamine + ATP + Glycine -> GAR + ADP + Phosphate + H+ in the cytosol. Phosphoribosylglycinamide Synthetase (EC 6.3.4.13), encoded by hpyg:HPOKI673_06115.
- 10-Formyltetrahydrofolate + GAR -> N-Formyl-GAR + H+ + Tetrahydrofolate in the cytosol. 10-Formyltetrahydrofolate:5'-Phosphoribosylglycinamide Formyltransferase (EC 2.1.2.2), no gene assigned.
- N-Formyl-GAR + H2O + ATP + L-Glutamine -> 5'-Phosphoribosylformylglycinamidine + ADP + Phosphate + L-Glutamate + H+ in the cytosol. 5'-Phosphoribosylformylglycinamide:L-Glutamine Amido-Ligase (Adp-Forming) (EC 6.3.5.3), no gene assigned.
- 5'-Phosphoribosylformylglycinamidine + ATP -> AIR + ADP + Phosphate + H+ in the cytosol. 2-(Formamido)-N1-(5-Phosphoribosyl)Acetamidine Cyclo-Ligase (Adp-Forming) (EC 6.3.3.1), no gene assigned.
- Urea + H2O + 2 H+ -> CO2 + 2 NH3 in the cytosol. Urea amidohydrolase (EC 3.5.1.5), no gene assigned.

Subsystem: Purine metabolism